One subsystem of HB (cumbof/muODE), a genome-scale metabolic model of an organism or community that the file does not name: 5 reactions and 1 gene.

- Phosphate + Uridine <-> Uracil + Ribose 1-phosphate in the cytosol. Uridine:phosphate alpha-D-ribosyltransferase (EC 2.4.2.3, 2.4.2.2), encoded by DS996848_1_4.
- Phosphate + Deoxyuridine <-> Uracil + deoxyribose-1-phosphate in the cytosol. deoxyuridine:orthophosphate 2-deoxy-D-ribosyltransferase (EC 2.4.2.3, 2.4.2.2), no gene assigned.
- Phosphate + Cytidine <-> Cytosine + Ribose 1-phosphate in the cytosol. Cytidine:orthophosphate alpha-D-ribosyltransferase (EC 2.4.2.3, 2.4.2.2), encoded by DS996848_1_4.
- Ribose 1-phosphate + 5-FU <-> Phosphate + 5-Fluorouridine in the cytosol. 5-fluorouridine:phosphate alpha-D-ribosyltransferase (EC 2.4.2.3, 2.4.2.2), encoded by DS996848_1_4.
- Phosphate + N-D-Ribosylpyrimidine -> H+ + Ribose 1-phosphate + Pyrimidine in the cytosol. Pyrimidine-nucleoside:orthophosphate alpha-D-ribosyltransferase (EC 2.4.2.3, 2.4.2.2), encoded by DS996848_1_4.

Subsystem: pyrimidine ribonucleosides degradation